# Lipoic acid metabolism - Flagellimonas sp. MMG031
KEGG pathway fld00785
Organism: Flagellimonas sp. MMG031 (Prokaryotes > Bacteria > Bacteroidota > Flagellimonas)
Genes are placed on KEGG's reference pathway by orthology. The organism may not use every step.
Only part of this genome's gene assignments is listed here.
Class: Metabolism > Metabolism of cofactors and vitamins

## Lipoic acid biosynthesis, plants and bacteria, octanoyl-ACP => dihydrolipoyl-E2/H (module M00881, complete in this genome)
1) Octanoyl-[acp] => [Lipoyl-carrier protein E2]-N6-octanoyl-L-lysine. Octanoyl-[acp] + Lipoyl-carrier protein E2 <=> [Lipoyl-carrier protein E2]-N6-octanoyl-L-lysine + Acyl-carrier protein (R12427, EC 2.3.1.181). Catalysed by lipoyl(octanoyl) transferase: lipB (ABNE31_00070).
2) [Lipoyl-carrier protein E2]-N6-octanoyl-L-lysine => Enzyme N6-(dihydrolipoyl)lysine. [Lipoyl-carrier protein E2]-N6-octanoyl-L-lysine + [Fe-S] cluster scaffold protein carrying a [4Fe-4S]2+ cluster + 2 S-Adenosyl-L-methionine + 2 Reduced [2Fe-2S] ferredoxin + 8 H+ <=> Enzyme N6-(dihydrolipoyl)lysine + [Fe-S] cluster scaffold protein + 2 Hydrogen sulfide + 4 Fe2+ + 2 L-Methionine + 2 5'-Deoxyadenosine + 2 Oxidized [2Fe-2S] ferredoxin (R12423, EC 2.8.1.8). Catalysed by lipoyl synthase: lipA (ABNE31_06865).
3) From the substrate of step 1: Octanoyl-[acp] => [Glycine cleavage system H]-N6-octanoyl-L-lysine. Octanoyl-[acp] + Glycine cleavage system H <=> [Glycine cleavage system H]-N6-octanoyl-L-lysine + Acyl-carrier protein (R12428, EC 2.3.1.181). Catalysed by lipoyl(octanoyl) transferase: lipB.
4) [Glycine cleavage system H]-N6-octanoyl-L-lysine => Dihydrolipoylprotein. [Glycine cleavage system H]-N6-octanoyl-L-lysine + [Fe-S] cluster scaffold protein carrying a [4Fe-4S]2+ cluster + 2 S-Adenosyl-L-methionine + 2 Reduced [2Fe-2S] ferredoxin + 8 H+ <=> Dihydrolipoylprotein + [Fe-S] cluster scaffold protein + 2 Hydrogen sulfide + 4 Fe2+ + 2 L-Methionine + 2 5'-Deoxyadenosine + 2 Oxidized [2Fe-2S] ferredoxin (R12424, EC 2.8.1.8). Catalysed by lipoyl synthase: lipA.

## Glycine cleavage system (module M00621, complete in this genome)
1) Glycine + Lipoylprotein <=> [Protein]-S8-aminomethyldihydrolipoyllysine + CO2 (R03425, EC 1.4.4.2). Catalysed by glycine cleavage system P protein (glycine dehydrogenase): gcvP (ABNE31_16935).
2) [Protein]-S8-aminomethyldihydrolipoyllysine + Tetrahydrofolate <=> Dihydrolipoylprotein + 5,10-Methylenetetrahydrofolate + Ammonia (R04125, EC 2.1.2.10). Catalysed by glycine cleavage system T protein (aminomethyltransferase): gcvT (ABNE31_08320).
3) Dihydrolipoylprotein <=> Lipoylprotein. Dihydrolipoylprotein + NAD+ <=> Lipoylprotein + NADH + H+ (R03815, EC 1.8.1.4). Catalysed by dihydrolipoyl dehydrogenase: lpdA (ABNE31_08065), lpdA (ABNE31_12035).
4) From the substrate of step 2: Glycine + Tetrahydrofolate => Ammonia + 5,10-Methylenetetrahydrofolate. Glycine + Tetrahydrofolate + NAD+ <=> 5,10-Methylenetetrahydrofolate + Ammonia + CO2 + NADH + H+ (R01221, EC 1.4.1.27). Catalysed by glycine cleavage system P protein (glycine dehydrogenase): gcvP; dihydrolipoyl dehydrogenase: lpdA; glycine cleavage system T protein (aminomethyltransferase): gcvT; glycine cleavage system H protein: gcvH (ABNE31_05640).

## Further reactions
Pyruvate + Thiamin diphosphate => 2-(alpha-Hydroxyethyl)thiamine diphosphate. Pyruvate + Thiamin diphosphate <=> 2-(alpha-Hydroxyethyl)thiamine diphosphate + CO2 (R00014, EC 1.2.4.1). Catalysed by pyruvate dehydrogenase E1 component subunit alpha: pdhA (ABNE31_17010).
2-(alpha-Hydroxyethyl)thiamine diphosphate + Enzyme N6-(lipoyl)lysine <=> [Dihydrolipoyllysine-residue acetyltransferase] S-acetyldihydrolipoyllysine + Thiamin diphosphate (R03270, EC 1.2.4.1). Catalysed by pyruvate dehydrogenase E1 component subunit alpha: pdhA.
[Dihydrolipoyllysine-residue acetyltransferase] S-acetyldihydrolipoyllysine => Acetyl-CoA + Enzyme N6-(dihydrolipoyl)lysine. Acetyl-CoA + Enzyme N6-(dihydrolipoyl)lysine <=> CoA + [Dihydrolipoyllysine-residue acetyltransferase] S-acetyldihydrolipoyllysine (R02569, EC 2.3.1.12). Catalysed by pyruvate dehydrogenase E2 component (dihydrolipoyllysine-residue acetyltransferase): ABNE31_17005.
Enzyme N6-(dihydrolipoyl)lysine <=> Enzyme N6-(lipoyl)lysine. Enzyme N6-(dihydrolipoyl)lysine + NAD+ <=> Enzyme N6-(lipoyl)lysine + NADH + H+ (R07618, EC 1.8.1.4). Catalysed by dihydrolipoyl dehydrogenase: lpdA.
Links Thiamin diphosphate + 3-Methyl-2-oxobutanoic acid and 2-Methyl-1-hydroxypropyl-ThPP. 3-Methyl-2-oxobutanoic acid + Thiamin diphosphate <=> 2-Methyl-1-hydroxypropyl-ThPP + CO2 (R07599, EC 1.2.4.4). Catalysed by 2-oxoisovalerate dehydrogenase E1 component: ABNE31_11630.
Links 2-Methyl-1-hydroxypropyl-ThPP + Enzyme N6-(lipoyl)lysine and Thiamin diphosphate + [Dihydrolipoyllysine-residue (2-methylpropanoyl)transferase] S-(2-methylpropanoyl)dihydrolipoyllysine. 2-Methyl-1-hydroxypropyl-ThPP + Enzyme N6-(lipoyl)lysine <=> [Dihydrolipoyllysine-residue (2-methylpropanoyl)transferase] S-(2-methylpropanoyl)dihydrolipoyllysine + Thiamin diphosphate (R07600, EC 1.2.4.4). Catalysed by 2-oxoisovalerate dehydrogenase E1 component: ABNE31_11630.
Links Thiamin diphosphate + 4-Methyl-2-oxopentanoate and 3-Methyl-1-hydroxybutyl-ThPP. 4-Methyl-2-oxopentanoate + Thiamin diphosphate <=> 3-Methyl-1-hydroxybutyl-ThPP + CO2 (R07601, EC 1.2.4.4). Catalysed by 2-oxoisovalerate dehydrogenase E1 component: ABNE31_11630.
Links 3-Methyl-1-hydroxybutyl-ThPP + Enzyme N6-(lipoyl)lysine and Thiamin diphosphate + [Dihydrolipoyllysine-residue (2-methylpropanoyl)transferase] S-(3-methylbutanoyl)dihydrolipoyllysine. 3-Methyl-1-hydroxybutyl-ThPP + Enzyme N6-(lipoyl)lysine <=> [Dihydrolipoyllysine-residue (2-methylpropanoyl)transferase] S-(3-methylbutanoyl)dihydrolipoyllysine + Thiamin diphosphate (R07602, EC 1.2.4.4). Catalysed by 2-oxoisovalerate dehydrogenase E1 component: ABNE31_11630.
Links Thiamin diphosphate + (S)-3-Methyl-2-oxopentanoic acid and 2-Methyl-1-hydroxybutyl-ThPP. (S)-3-Methyl-2-oxopentanoic acid + Thiamin diphosphate <=> 2-Methyl-1-hydroxybutyl-ThPP + CO2 (R07603, EC 1.2.4.4). Catalysed by 2-oxoisovalerate dehydrogenase E1 component: ABNE31_11630.
Links 2-Methyl-1-hydroxybutyl-ThPP + Enzyme N6-(lipoyl)lysine and Thiamin diphosphate + [Dihydrolipoyllysine-residue (2-methylpropanoyl)transferase] S-(2-methylbutanoyl)dihydrolipoyllysine. 2-Methyl-1-hydroxybutyl-ThPP + Enzyme N6-(lipoyl)lysine <=> [Dihydrolipoyllysine-residue (2-methylpropanoyl)transferase] S-(2-methylbutanoyl)dihydrolipoyllysine + Thiamin diphosphate (R07604, EC 1.2.4.4). Catalysed by 2-oxoisovalerate dehydrogenase E1 component: ABNE31_11630.
[Dihydrolipoyllysine-residue succinyltransferase] S-glutaryldihydrolipoyllysine => Enzyme N6-(dihydrolipoyl)lysine + Glutaryl-CoA. Glutaryl-CoA + Enzyme N6-(dihydrolipoyl)lysine <=> CoA + [Dihydrolipoyllysine-residue succinyltransferase] S-glutaryldihydrolipoyllysine (R02571, EC 2.3.1.61). Catalysed by 2-oxoglutarate dehydrogenase E2 component (dihydrolipoamide succinyltransferase): ABNE31_07395.
[Dihydrolipoyllysine-residue succinyltransferase] S-succinyldihydrolipoyllysine => Succinyl-CoA + Enzyme N6-(dihydrolipoyl)lysine. Succinyl-CoA + Enzyme N6-(dihydrolipoyl)lysine <=> CoA + [Dihydrolipoyllysine-residue succinyltransferase] S-succinyldihydrolipoyllysine (R02570, EC 2.3.1.61). Catalysed by 2-oxoglutarate dehydrogenase E2 component (dihydrolipoamide succinyltransferase): ABNE31_07395.

## Modules complete in this genome
Glycine cleavage system (M00621)
Lipoic acid biosynthesis, plants and bacteria, octanoyl-ACP => dihydrolipoyl-E2/H (M00881)
